One subsystem of Path2Models BMID000000140542, a genome-scale metabolic model of Bacillus atrophaeus (strain 1942): 1 reaction and 1 gene.
The model assigns no subsystems; reactions are grouped by the KEGG pathway of their KEGG reaction, so a group may be only a fragment of its pathway. Arrows are two-way because the pipeline did not curate directions.

- H(+) + glycolate + Cl(-) <-> chloroacetate + H2O in the intracellular. Chloroacetic acid halidohydrolase (EC 3.8.1.10, 3.8.1.2, 3.8.1.3, 3.8.1.9), encoded by BATR1942_06680.

Subsystem: Chlorocyclohexane and chlorobenzene degradation